stearate biosynthesis I (animals and fungi) in an organism or community that the file does not name
Subsystem of agita_genomic (mishakula-group/Dechloromonas_agitata_GSM), a genome-scale metabolic model of an organism or community that the file does not name. It holds 47 reactions and 2 genes.

reaction | equation | compartment | EC | gene rule | PMID
rxn11710_c0: Icosanoyl-CoA hydrolase | H2O-c0 + Icosanoyl-CoA => 2 H+-c0 + CoA-c0 + Arachidic acid-c0 | cytosol | 3.1.2.2 | - | -
rxn00873_c0: Butanoate:CoA ligase (AMP-forming) | ATP-c0 + CoA-c0 + Butyrate => PPi-c0 + H+-c0 + AMP-c0 + Butyryl-CoA-c0 | cytosol | 6.2.1.3 | NZ_KI912532_1_2278586_2280244 or NZ_KI912532_1_615450_613840 | -
rxn10019_c0: fatty-acid--CoA ligase (Iso-C16:1) | ATP-c0 + CoA-c0 + Fatty acid (Iso-C16-c0 <=> PPi-c0 + H+-c0 + AMP-c0 + Iso-C16:1 CoA | cytosol | 6.2.1.3 | NZ_KI912532_1_2278586_2280244 or NZ_KI912532_1_615450_613840 | -
rxn10020_c0: fatty-acid--CoA ligase (anteiso-C17:1) | ATP-c0 + CoA-c0 + Fatty acid (Anteiso-C17-c0 <=> PPi-c0 + H+-c0 + AMP-c0 + Anteiso-C17:1 CoA | cytosol | 6.2.1.3 | NZ_KI912532_1_2278586_2280244 or NZ_KI912532_1_615450_613840 | -
rxn10021_c0: fatty-acid--CoA ligase (Iso-C17:1) | ATP-c0 + CoA-c0 + Fatty acid (Iso-C17-c0 <=> PPi-c0 + H+-c0 + AMP-c0 + Iso-C17:1 CoA | cytosol | 6.2.1.3 | NZ_KI912532_1_2278586_2280244 or NZ_KI912532_1_615450_613840 | -
FACOAL160: Palmitate:CoA ligase (AMP-forming) | ATP-c0 + CoA-c0 + Palmitate-c0 => PPi-c0 + H+-c0 + AMP-c0 + Palmitoyl-CoA-c0 | cytosol | 6.2.1.3 | NZ_KI912532_1_2278586_2280244 or NZ_KI912532_1_615450_613840 | -
FACOAE160: Palmitoyl-CoA hydrolase | H2O-c0 + Palmitoyl-CoA-c0 => H+-c0 + CoA-c0 + Palmitate-c0 | cytosol | 3.1.2.2 | - | -
rxn05247_c0: FACOAL140(ISO) | ATP-c0 + CoA-c0 + fa1 => PPi-c0 + AMP-c0 + fa1coa | cytosol | 6.2.1.3 | NZ_KI912532_1_2278586_2280244 or NZ_KI912532_1_615450_613840 | -
rxn05248_c0: FACOAL150(anteiso) | ATP-c0 + CoA-c0 + fa4 => PPi-c0 + AMP-c0 + fa4coa | cytosol | 6.2.1.3 | NZ_KI912532_1_2278586_2280244 or NZ_KI912532_1_615450_613840 | -
rxn05249_c0: FACOAL150(ISO) | ATP-c0 + CoA-c0 + fa3 => PPi-c0 + AMP-c0 + fa3coa | cytosol | 6.2.1.3 | NZ_KI912532_1_2278586_2280244 or NZ_KI912532_1_615450_613840 | -
rxn05250_c0: FACOAL160(ISO) | ATP-c0 + CoA-c0 + fa6 => PPi-c0 + AMP-c0 + fa6coa | cytosol | 6.2.1.3 | NZ_KI912532_1_2278586_2280244 or NZ_KI912532_1_615450_613840 | -
rxn05251_c0: FACOAL170(anteiso) | ATP-c0 + CoA-c0 + fa12 => PPi-c0 + AMP-c0 + fa12coa | cytosol | 6.2.1.3 | NZ_KI912532_1_2278586_2280244 or NZ_KI912532_1_615450_613840 | -
rxn05252_c0: FACOAL170(ISO) | ATP-c0 + CoA-c0 + fa11 => PPi-c0 + AMP-c0 + fa11coa | cytosol | 6.2.1.3 | NZ_KI912532_1_2278586_2280244 or NZ_KI912532_1_615450_613840 | -
rxn05736_c0: acyl-coenzyme A ligase | ATP-c0 + CoA-c0 + Myristic acid => PPi-c0 + H+-c0 + AMP-c0 + Myristoyl-CoA-c0 | cytosol | 6.2.1.3 | NZ_KI912532_1_2278586_2280244 or NZ_KI912532_1_615450_613840 | -
rxn08441_c0: myristoyl-CoA hydrolase | H2O-c0 + Myristoyl-CoA-c0 => H+-c0 + CoA-c0 + Myristic acid | cytosol | 3.1.2.2 | - | -
rxn08448_c0: fatty-acid-CoA ligase (decanoate transport via vectoral Co-A coupling) | ATP-c0 [cytosol] + CoA-c0 [cytosol] + H+-e0 [extracellular] + Decanoate [extracellular] => PPi-c0 [cytosol] + 2 H+-c0 [cytosol] + AMP-c0 [cytosol] + Decanoyl-CoA-c0 [cytosol] | several | 6.2.1.3 | NZ_KI912532_1_2278586_2280244 or NZ_KI912532_1_615450_613840 | -
rxn08439_c0: decanoyl-CoA hydrolase | H2O-c0 + Decanoyl-CoA-c0 => H+-c0 + CoA-c0 + Decanoate | cytosol | 3.1.2.2 | - | -
rxn08449_c0: fatty-acid-CoA ligase (dodecanoate transport via vectoral Co-A coupling) | ATP-c0 [cytosol] + CoA-c0 [cytosol] + H+-e0 [extracellular] + ddca [extracellular] => PPi-c0 [cytosol] + 2 H+-c0 [cytosol] + AMP-c0 [cytosol] + Lauroyl-CoA-c0 [cytosol] | several | 6.2.1.3 | NZ_KI912532_1_2278586_2280244 or NZ_KI912532_1_615450_613840 | -
rxn08440_c0: lauroyl-CoA hydrolase | H2O-c0 + Lauroyl-CoA-c0 => H+-c0 + CoA-c0 + ddca | cytosol | 3.1.2.2 | - | -
rxn08450_c0: fatty-acid-CoA ligase (tetradecanoate transport via vectoral Co-A coupling) | ATP-c0 [cytosol] + CoA-c0 [cytosol] + H+-e0 [extracellular] + Myristic acid [extracellular] => PPi-c0 [cytosol] + 2 H+-c0 [cytosol] + AMP-c0 [cytosol] + Myristoyl-CoA-c0 [cytosol] | several | 6.2.1.3 | NZ_KI912532_1_2278586_2280244 or NZ_KI912532_1_615450_613840 | -
rxn08451_c0: fatty-acid-CoA ligase (tetradecenoate transport via vectoral Co-A coupling) | ATP-c0 [cytosol] + CoA-c0 [cytosol] + H+-e0 [extracellular] + tetradecenoate [extracellular] => PPi-c0 [cytosol] + H+-c0 [cytosol] + AMP-c0 [cytosol] + Tetradecenoyl-CoA [cytosol] | several | 6.2.1.3 | NZ_KI912532_1_2278586_2280244 or NZ_KI912532_1_615450_613840 | -
rxn08452_c0: fatty-acid-CoA ligase (hexadecanoate transport via vectoral Co-A coupling) | ATP-c0 [cytosol] + CoA-c0 [cytosol] + H+-e0 [extracellular] + Palmitate-e0 [extracellular] => PPi-c0 [cytosol] + 2 H+-c0 [cytosol] + AMP-c0 [cytosol] + Palmitoyl-CoA-c0 [cytosol] | several | 6.2.1.3 | NZ_KI912532_1_2278586_2280244 or NZ_KI912532_1_615450_613840 | -
rxn08453_c0: fatty-acid-CoA ligase (hexadecenoate transport via vectoral Co-A coupling) | ATP-c0 [cytosol] + CoA-c0 [cytosol] + H+-e0 [extracellular] + hexadecenoate [extracellular] => PPi-c0 [cytosol] + H+-c0 [cytosol] + AMP-c0 [cytosol] + Hexadecenoyl-CoA [cytosol] | several | 6.2.1.3 | NZ_KI912532_1_2278586_2280244 or NZ_KI912532_1_615450_613840 | -
rxn08454_c0: fatty-acid-CoA ligase (octadecanoate transport via vectoral Co-A coupling) | ATP-c0 [cytosol] + CoA-c0 [cytosol] + H+-e0 [extracellular] + ocdca-e0 [extracellular] => PPi-c0 [cytosol] + 2 H+-c0 [cytosol] + AMP-c0 [cytosol] + strcoa-c0 [cytosol] | several | 6.2.1.3 | NZ_KI912532_1_2278586_2280244 or NZ_KI912532_1_615450_613840 | -
FACOAE180: Stearoyl-CoA hydrolase | H2O-c0 + strcoa-c0 => H+-c0 + CoA-c0 + ocdca-c0 | cytosol | 3.1.2.2 | - | -
rxn08455_c0: fatty-acid-CoA ligase (octadecenoate transport via vectoral Co-A coupling) | ATP-c0 [cytosol] + CoA-c0 [cytosol] + H+-e0 [extracellular] + octadecenoate [extracellular] => PPi-c0 [cytosol] + H+-c0 [cytosol] + AMP-c0 [cytosol] + Octadecenoyl-CoA [cytosol] | several | 6.2.1.3 | NZ_KI912532_1_2278586_2280244 or NZ_KI912532_1_615450_613840 | -
rxn08456_c0: fatty-acid-CoA ligase (hexanoate transport via vectoral Co-A coupling) | ATP-c0 [cytosol] + CoA-c0 [cytosol] + H+-e0 [extracellular] + Hexanoate-e0 [extracellular] => PPi-c0 [cytosol] + 2 H+-c0 [cytosol] + AMP-c0 [cytosol] + Hexanoyl-CoA [cytosol] | several | 6.2.1.3 | NZ_KI912532_1_2278586_2280244 or NZ_KI912532_1_615450_613840 | -
rxn08457_c0: fatty-acid-CoA ligase (octanoate transport via vectoral Co-A coupling) | ATP-c0 [cytosol] + CoA-c0 [cytosol] + H+-e0 [extracellular] + octanoate-e0 [extracellular] => PPi-c0 [cytosol] + 2 H+-c0 [cytosol] + AMP-c0 [cytosol] + Octanoyl-CoA-c0 [cytosol] | several | 6.2.1.3 | NZ_KI912532_1_2278586_2280244 or NZ_KI912532_1_615450_613840 | -
FACOAL80: octanoyl-CoA ligase | ATP-c0 + CoA-c0 + octanoate-c0 => PPi-c0 + H+-c0 + AMP-c0 + Octanoyl-CoA-c0 | cytosol | 6.2.1.3 | NZ_KI912532_1_2278586_2280244 or NZ_KI912532_1_615450_613840 | -
rxn09447_c0: fatty-acid--CoA ligase (octadecynoate) | ATP-c0 + CoA-c0 + octadecynoate => PPi-c0 + AMP-c0 + Octadecynoyl-CoA | cytosol | 6.2.1.3 | NZ_KI912532_1_2278586_2280244 or NZ_KI912532_1_615450_613840 | -
FACOAL180: acyl-coenzyme A ligase | ATP-c0 + CoA-c0 + ocdca-c0 => PPi-c0 + H+-c0 + AMP-c0 + strcoa-c0 | cytosol | 6.2.1.3 | NZ_KI912532_1_2278586_2280244 or NZ_KI912532_1_615450_613840 | -
rxn09452_c0: acyl-coenzyme A ligase | ATP-c0 + CoA-c0 + ddca => PPi-c0 + H+-c0 + AMP-c0 + Lauroyl-CoA-c0 | cytosol | 6.2.1.3 | NZ_KI912532_1_2278586_2280244 or NZ_KI912532_1_615450_613840 | -
rxn09453_c0: fatty-acid--CoA ligase (decanoate), peroxisomal | ATP-c0 + CoA-c0 + Decanoate => PPi-c0 + H+-c0 + AMP-c0 + Decanoyl-CoA-c0 | cytosol | 6.2.1.3 | NZ_KI912532_1_2278586_2280244 or NZ_KI912532_1_615450_613840 | -
rxn10404_c0: fatty-acid--CoA ligase (Iso-C14:0) | ATP-c0 + CoA-c0 + fa1 => PPi-c0 + AMP-c0 + Iso-C14:0 CoA | cytosol | 6.2.1.3 | NZ_KI912532_1_2278586_2280244 or NZ_KI912532_1_615450_613840 | -
rxn10405_c0: fatty-acid--CoA ligase (anteiso-C15:0) | ATP-c0 + CoA-c0 + fa4 => PPi-c0 + AMP-c0 + Anteiso-C15:0 CoA | cytosol | 6.2.1.3 | NZ_KI912532_1_2278586_2280244 or NZ_KI912532_1_615450_613840 | -
rxn10406_c0: fatty-acid--CoA ligase (Iso-C15:0) | ATP-c0 + CoA-c0 + fa3 => PPi-c0 + AMP-c0 + Iso-C15:0 CoA | cytosol | 6.2.1.3 | NZ_KI912532_1_2278586_2280244 or NZ_KI912532_1_615450_613840 | -
rxn10407_c0: fatty-acid--CoA ligase (Iso-C16:0) | ATP-c0 + CoA-c0 + fa6 => PPi-c0 + AMP-c0 + Iso-C16:0 CoA | cytosol | 6.2.1.3 | NZ_KI912532_1_2278586_2280244 or NZ_KI912532_1_615450_613840 | -
rxn10409_c0: fatty-acid--CoA ligase (Iso-C17:0) | ATP-c0 + CoA-c0 + fa11 => PPi-c0 + AMP-c0 + Iso-C17:0 CoA | cytosol | 6.2.1.3 | NZ_KI912532_1_2278586_2280244 or NZ_KI912532_1_615450_613840 | -
rxn12282_c0: acyl coa transferase (c18:1(c9)) | ATP-c0 + CoA-c0 + Oleate-c0 => PPi-c0 + H+-c0 + AMP-c0 + cis-octadec-9-enoyl-coa | cytosol | 6.2.1.3 | NZ_KI912532_1_2278586_2280244 or NZ_KI912532_1_615450_613840 | -
rxn11711_c0: Oleoyl-CoA hydrolase | H2O-c0 + Oleoyl-CoA-c0 => H+-c0 + CoA-c0 + Oleate-c0 | cytosol | 3.1.2.2 | - | -
FACOAE1829Z12Z: Linoleoyl-CoA hydrolase | H2O-c0 + Linoleoyl-CoA-c0 => 2 H+-c0 + CoA-c0 + Linoleate-c0 | cytosol | 3.1.2.2 | - | -
FACOAE1839Z12Z15Z: R08178 | H2O-c0 + alpha-Linolenoyl-CoA-c0 => 2 H+-c0 + CoA-c0 + Linolenate-c0 | cytosol | 3.1.2.2 | - | -
rxn11714_c0: rxn11714 | H2O-c0 + (5Z,8Z,11Z,14Z,17Z)-Icosapentaenoyl-CoA => 2 H+-c0 + CoA-c0 + Eicosapentaenoic acid | cytosol | 3.1.2.2 | - | -
rxn11715_c0: rxn11715 | H2O-c0 + (4Z,7Z,10Z,13Z,16Z,19Z)-Docosahexaenoyl-CoA => 2 H+-c0 + CoA-c0 + Docosahexaenoic acid | cytosol | 3.1.2.2 | - | -
rxn11716_c0: rxn11716 | H2O-c0 + gamma-Linolenoyl-CoA => 2 H+-c0 + CoA-c0 + Gamolenic acid | cytosol | 3.1.2.2 | - | -
rxn11717_c0: rxn11717 | H2O-c0 + 8,11,14-Icosatrienoyl-CoA => 2 H+-c0 + CoA-c0 + 8,11,14-Icosatrienoate-c0 | cytosol | 3.1.2.2 | - | -
rxn11718_c0: rxn11718 | H2O-c0 + Arachidonyl-CoA => 2 H+-c0 + CoA-c0 + Arachidonate | cytosol | 3.1.2.2 | - | -

Genes: NZ_KI912532_1_2278586_2280244, NZ_KI912532_1_615450_613840